One subsystem of EMBL GEMs Bacillus fordii DSM 16014 CIP 108821, a genome-scale metabolic model of Bacillus fordii DSM 16014 CIP 108821: 5 reactions and 6 genes.
The model file names no subsystems; reactions are grouped by the subsystem or pathway that their identifiers have in BiGG, VMH, KEGG or MetaCyc, so a group may be only a fragment of its pathway.

1. Isocitrate lyase, EC 4.1.3.1
   Isocitrate → Glyoxylate + Succinate  (cytosol)
   Genes: WP_018705513.1

2. Malate synthase, EC 2.3.3.9
   Acetyl-CoA + Glyoxylate + H2O → CoA + H+ + L-Malate  (cytosol)
   Genes: WP_018705515.1

3. Malic enzyme (NADP), EC 1.1.1.40
   L-Malate + NADP+ → CO2 + NADPH + Pyruvate  (cytosol)
   Genes: WP_018709052.1

4. Inorganic diphosphatase, EC 3.6.1.1
   H2O + Diphosphate → H+ + 2 Phosphate  (cytosol)
   Genes: WP_018708323.1 or WP_018709045.1

5. Phosphoenolpyruvate carboxykinase, EC 4.1.1.49
   ATP + Oxaloacetate → ADP + CO2 + Phosphoenolpyruvate  (cytosol)
   Genes: WP_018707417.1

Genes: WP_018705513.1, WP_018705515.1, WP_018709052.1, WP_018708323.1, WP_018709045.1, WP_018707417.1

Subsystem: Anaplerotic Reactions